A KEGG organism pathway
Organism: Cinclus cinclus (white-throated dipper) (Eukaryotes > Animals > Birds > Passeriformes)
The steps and any description are KEGG's general ones. This genome's genes are matched to them by orthology.
Only part of this genome's gene assignments is listed here. (part 3 of 3)

Further reactions:
  L-2-Aminoadipate <=> L-2-Aminoadipate 6-semialdehyde. L-2-Aminoadipate 6-semialdehyde + NAD+ + H2O <=> L-2-Aminoadipate + NADH + H+ (R03102, EC 1.2.1.31). Catalysed by aldehyde dehydrogenase family 7 member A1: ALDH7A1.
  L-2-Aminoadipate <=> L-2-Aminoadipate 6-semialdehyde. L-2-Aminoadipate 6-semialdehyde + NADP+ + H2O <=> L-2-Aminoadipate + NADPH + H+ (R03103, EC 1.2.1.31). Catalysed by aldehyde dehydrogenase family 7 member A1: ALDH7A1.
  Cephalosporin C <=> (7R)-7-(5-Carboxy-5-oxopentanoyl)aminocephalosporinate. Cephalosporin C + H2O + Oxygen <=> (7R)-7-(5-Carboxy-5-oxopentanoyl)aminocephalosporinate + Ammonia + Hydrogen peroxide (R07400, EC 1.4.3.3). Catalysed by D-amino-acid oxidase: DAO (134051022).
  S-Adenosyl-L-methionine <=> S-Adenosylmethioninamine. S-Adenosyl-L-methionine + H+ <=> S-Adenosylmethioninamine + CO2 (R00178, EC 4.1.1.50). Catalysed by S-adenosylmethionine decarboxylase: AMD1 (134042493).
  L-Arginine <=> Urea + L-Ornithine. L-Arginine + H2O <=> L-Ornithine + Urea (R00551, EC 3.5.3.1). Catalysed by arginase: ARG2 (134045357).
  L-Arginine <=> L-Citrulline. 2 L-Arginine + 4 Oxygen + 3 NADPH + 3 H+ <=> 2 Nitric oxide + 2 L-Citrulline + 3 NADP+ + 4 H2O (R00557, EC 1.14.13.39). Catalysed by nitric-oxide synthase, brain: NOS1 (134051140); nitric-oxide synthase, inducible: NOS2 (134052428); nitric-oxide synthase, endothelial: NOS3 (134044050).
  L-Arginine <=> Agmatine. L-Arginine <=> Agmatine + CO2 (R00566, EC 4.1.1.19). Catalysed by arginine decarboxylase: AZIN2 (134053911).
  Propanoyl-CoA <=> (S)-Methylmalonyl-CoA. ATP + Propanoyl-CoA + HCO3- <=> ADP + Orthophosphate + (S)-Methylmalonyl-CoA (R01859, EC 6.4.1.3). Catalysed by propionyl-CoA carboxylase alpha subunit: PCCA (134057848); propionyl-CoA carboxylase beta subunit: PCCB (134047802).
  Isocitrate <=> 2-Oxoglutarate. Isocitrate + NAD+ <=> 2-Oxoglutarate + CO2 + NADH + H+ (R00709, EC 1.1.1.41). Catalysed by isocitrate dehydrogenase (NAD+): IDH3B (134044626), IDH3A (134048967).
  Isocitrate <=> Oxalosuccinate. Isocitrate + NADP+ <=> Oxalosuccinate + NADPH + H+ (R01899, EC 1.1.1.42). Catalysed by isocitrate dehydrogenase: IDH1 (134047265), IDH2 (134049133).
  Oxalosuccinate <=> 2-Oxoglutarate. Oxalosuccinate <=> 2-Oxoglutarate + CO2 (R00268, EC 1.1.1.42). Catalysed by isocitrate dehydrogenase: IDH1, IDH2.
  (S)-Malate <=> Fumarate. (S)-Malate <=> Fumarate + H2O (R01082, EC 4.2.1.2). Catalysed by fumarate hydratase, class II: FH (134048430).
  D-Glucose 1-phosphate <=> alpha-D-Glucose 6-phosphate (R00959, EC 5.4.2.2). Catalysed by phosphoglucomutase: PGM1 (134046990); phosphoglucomutase / phosphopentomutase: PGM2 (134044294).
  alpha-D-Glucose 6-phosphate <=> beta-D-Glucose 6-phosphate (R02739, EC 5.3.1.9). Catalysed by glucose-6-phosphate isomerase: GPI (134048229).
  beta-D-Glucose 6-phosphate <=> D-Glucono-1,5-lactone 6-phosphate. beta-D-Glucose 6-phosphate + NADP+ <=> D-Glucono-1,5-lactone 6-phosphate + NADPH + H+ (R02736, EC 1.1.1.363, 1.1.1.49). Catalysed by glucose-6-phosphate 1-dehydrogenase: G6PD (134055554); hexose-6-phosphate dehydrogenase: H6PD (134052903).
  D-Glucono-1,5-lactone 6-phosphate <=> 6-Phospho-D-gluconate. D-Glucono-1,5-lactone 6-phosphate + H2O <=> 6-Phospho-D-gluconate (R02035, EC 3.1.1.31). Catalysed by 6-phosphogluconolactonase: PGLS (134055501); hexose-6-phosphate dehydrogenase: H6PD.
  6-Phospho-D-gluconate <=> D-Ribulose 5-phosphate. 6-Phospho-D-gluconate + NADP+ <=> D-Ribulose 5-phosphate + CO2 + NADPH + H+ (R01528, EC 1.1.1.44). Catalysed by 6-phosphogluconate dehydrogenase: PGD (134052934).
  6-Phospho-D-gluconate <=> D-Ribulose 5-phosphate. 6-Phospho-D-gluconate + NAD+ <=> D-Ribulose 5-phosphate + CO2 + NADH + H+ (R10221, EC 1.1.1.343). Catalysed by 6-phosphogluconate dehydrogenase: PGD.
  beta-D-Glucose 6-phosphate <=> D-Glucono-1,5-lactone 6-phosphate. beta-D-Glucose 6-phosphate + NAD+ <=> D-Glucono-1,5-lactone 6-phosphate + NADH + H+ (R10907, EC 1.1.1.363). Catalysed by glucose-6-phosphate 1-dehydrogenase: G6PD.
  alpha-D-Glucose 6-phosphate <=> beta-D-Fructose 6-phosphate (R02740, EC 5.3.1.9). Catalysed by glucose-6-phosphate isomerase: GPI.
  alpha-D-Glucose 6-phosphate <=> D-Fructose 6-phosphate (R13199, EC 5.3.1.9). Catalysed by glucose-6-phosphate isomerase: GPI.
  D-Glucose 1-phosphate <=> D-Glucose 6-phosphate (R08639, EC 5.4.2.2). Catalysed by phosphoglucomutase: PGM1.
  D-Glucose 6-phosphate <=> D-Glucose. ATP + D-Glucose <=> ADP + D-Glucose 6-phosphate (R00299, EC 2.7.1.1, 2.7.1.2). Catalysed by hexokinase: 134046293, 134046294, HK3 (134049848), 134054619; glucokinase: GCK (134054631).
  D-Glucono-1,5-lactone <=> D-Gluconic acid. D-Glucono-1,5-lactone + H2O <=> D-Gluconic acid (R01519, EC 3.1.1.17). Catalysed by gluconolactonase: 134057965, 134057966.
  D-Gluconic acid <=> 6-Phospho-D-gluconate. ATP + D-Gluconic acid <=> ADP + 6-Phospho-D-gluconate (R01737, EC 2.7.1.12). Catalysed by gluconokinase: IDNK (134056976).
  D-Glucose 6-phosphate <=> D-Glucose. D-Glucose 6-phosphate + H2O <=> D-Glucose + Orthophosphate (R00303, EC 3.1.3.9). Catalysed by glucose-6-phosphatase: G6PC2 (134047358), G6PC1 (134053150), G6PC3 (134053220).
  D-Glucose 6-phosphate <=> D-Fructose 6-phosphate (R00771, EC 5.3.1.9). Catalysed by glucose-6-phosphate isomerase: GPI.
  D-Glucose 6-phosphate <=> 1D-myo-Inositol 3-phosphate (R07324, EC 5.5.1.4). Catalysed by myo-inositol-1-phosphate synthase: ISYNA1 (134054377).
  1D-myo-Inositol 3-phosphate <=> myo-Inositol. 1D-myo-Inositol 3-phosphate + H2O <=> myo-Inositol + Orthophosphate (R01187, EC 3.1.3.25). Catalysed by myo-inositol-1(or 4)-monophosphatase: IMPA1 (134042456), IMPA2 (134048850).
  Starch <=> D-Glucose 1-phosphate. Starch + Orthophosphate <=> Amylose + D-Glucose 1-phosphate (R02111, EC 2.4.1.1). Catalysed by glycogen phosphorylase: PYGB (134042316), PYGL (134045319); glycogen debranching enzyme: AGL (134046806).
  Starch <=> Maltose + Dextrin. Starch <=> Dextrin + Maltose (R02112, EC 3.2.1.1). Catalysed by alpha-amylase: 134046541, 134047041.
  Maltodextrin <=> Maltose. Maltodextrin + H2O <=> Maltose (R11262, EC 3.2.1.1). Catalysed by alpha-amylase: 134046541, 134047041.
  Succinate <=> Succinyl-CoA. GTP + Succinate + CoA <=> GDP + Orthophosphate + Succinyl-CoA (R00432, EC 6.2.1.4). Catalysed by succinyl-CoA synthetase alpha subunit: SUCLG1 (134044190); succinyl-CoA synthetase beta subunit: SUCLA2 (134041246), SUCLG2 (134048701).
  Succinate <=> Succinyl-CoA. ITP + Succinate + CoA <=> IDP + Orthophosphate + Succinyl-CoA (R00727, EC 6.2.1.4). Catalysed by succinyl-CoA synthetase alpha subunit: SUCLG1; succinyl-CoA synthetase beta subunit: SUCLA2, SUCLG2.
  Succinate <=> Fumarate. Quinone + Succinate <=> Hydroquinone + Fumarate (R02164, EC 1.3.5.1). Catalysed by succinate dehydrogenase (ubiquinone) flavoprotein subunit: SDHA (134057784); succinate dehydrogenase (ubiquinone) iron-sulfur subunit: SDHB (134052874); succinate dehydrogenase (ubiquinone) cytochrome b560 subunit: SDHC (134055244).
  L-Threonine <=> Glycine. L-Threonine <=> Glycine + Acetaldehyde (R00751, EC 4.1.2.48). Catalysed by threonine aldolase: 134052113.
  L-Threonine <=> 2-Oxobutanoate. L-Threonine <=> 2-Oxobutanoate + Ammonia (R00996, EC 4.3.1.19). Catalysed by threonine dehydratase: 134046353; L-serine/L-threonine ammonia-lyase: SDSL.
  Fe-coproporphyrin III <=> Coproporphyrin III. Fe-coproporphyrin III + 2 H+ <=> Coproporphyrin III + Fe2+ (R11329, EC 4.99.1.9). Catalysed by protoporphyrin/coproporphyrin ferrochelatase: FECH.
  Aminofructose 6-phosphate <=> Iminoerythrose 4-phosphate. Aminofructose 6-phosphate + D-Ribose 5-phosphate <=> Iminoerythrose 4-phosphate + Sedoheptulose 7-phosphate (R06590, EC 2.2.1.1). Catalysed by transketolase: TKT.
  Cadaverine <=> 5-Aminopentanal. Cadaverine + H2O + Oxygen <=> 5-Aminopentanal + Ammonia + Hydrogen peroxide (R06740, EC 1.4.3.21). Catalysed by primary-amine oxidase: 134053053, 134053054, AOC3.
  AMP <=> ADP. ADP + H2O <=> AMP + Orthophosphate (R00122, EC 3.6.1.5). Catalysed by apyrase: ENTPD1, ENTPD3, 134051688, ENTPD8, 134051750.
  AMP <=> ADP. ATP + AMP <=> 2 ADP (R00127, EC 2.7.4.3). Catalysed by adenylate kinase: AK7 (134044999), AK5 (134046661), AK4 (134046681), AK8 (134051588), AK1 (134051778), AK2 (134053913); adenylate kinase: AK6 (134056581).
  AMP <=> IMP. AMP + H2O <=> IMP + Ammonia (R00181, EC 3.5.4.6). Catalysed by AMP deaminase: AMPD3 (134044809), AMPD2 (134054183), AMPD1 (134054220).
  IMP <=> 1-(5'-Phosphoribosyl)-5-formamido-4-imidazolecarboxamide. IMP + H2O <=> 1-(5'-Phosphoribosyl)-5-formamido-4-imidazolecarboxamide (R01127, EC 3.5.4.10). Catalysed by phosphoribosylaminoimidazolecarboxamide formyltransferase / IMP cyclohydrolase: ATIC (134052313).
  IMP <=> Xanthosine 5'-phosphate. IMP + NAD+ + H2O <=> Xanthosine 5'-phosphate + NADH + H+ (R01130, EC 1.1.1.205). Catalysed by IMP dehydrogenase: IMPDH1 (134043329), IMPDH2 (134048620).
  Xanthosine 5'-phosphate <=> Xanthine. Xanthosine 5'-phosphate + Diphosphate <=> Xanthine + 5-Phospho-alpha-D-ribose 1-diphosphate (R02142, EC 2.4.2.8). Catalysed by hypoxanthine phosphoribosyltransferase: 134048130, 134048134, 134048141, 134048149, HPRT1 (134049881).
  Xanthosine 5'-phosphate <=> Xanthosine. Xanthosine 5'-phosphate + H2O <=> Xanthosine + Orthophosphate (R02719, EC 3.1.3.5). Catalysed by 5'-nucleotidase: NT5C1B (134042405), 134045034, NT5C2 (134046053), NT5M (134050560), NT5C (134051903), NT5C1A (134053869), 134054757; 5'-nucleotidase: NT5E (134041712).
  Xanthosine <=> Xanthine. Xanthosine + Orthophosphate <=> Xanthine + alpha-D-Ribose 1-phosphate (R02297, EC 2.4.2.1). Catalysed by purine-nucleoside phosphorylase: 134048534, PNP (134055921).
  AMP <=> ADP. Nucleoside triphosphate + AMP <=> NDP + ADP (R00333, EC 2.7.4.10). Catalysed by nucleoside-triphosphate--adenylate kinase: AK3 (134056778).
  L-Asparagine <=> L-Aspartate. L-Asparagine + H2O <=> L-Aspartate + Ammonia (R00485, EC 3.5.1.1). Catalysed by L-asparaginase / beta-aspartyl-peptidase: ASRGL1 (134041907).
  Sulfate <=> Adenylyl sulfate. ATP + Sulfate <=> Diphosphate + Adenylyl sulfate (R00529, EC 2.7.7.4). Catalysed by 3'-phosphoadenosine 5'-phosphosulfate synthase: PAPSS1 (134044537), PAPSS2 (134046441).
  L-Asparagine <=> L-Aspartate. ATP + L-Aspartate + L-Glutamine + H2O <=> AMP + Diphosphate + L-Asparagine + L-Glutamate (R00578, EC 6.3.5.4). Catalysed by asparagine synthase (glutamine-hydrolysing): ASNS (134053132).
  N-Acetylornithine <=> L-Ornithine. N-Acetylornithine + H2O <=> Acetate + L-Ornithine (R00669, EC 3.5.1.14). Catalysed by aminoacylase: ACY1 (134048692).
  (S)-Lactate <=> Pyruvate. (S)-Lactate + NAD+ <=> Pyruvate + NADH + H+ (R00703, EC 1.1.1.27). Catalysed by L-lactate dehydrogenase: LDHB (134042974), 134044820.
  Ethanol <=> Acetaldehyde. Ethanol + NADP+ <=> Acetaldehyde + NADPH + H+ (R00746, EC 1.1.1.2). Catalysed by alcohol dehydrogenase (NADP+): AKR1A1 (134046917).
  Ethanol <=> Acetaldehyde. Ethanol + NAD+ <=> Acetaldehyde + NADH + H+ (R00754, EC 1.1.1.1). Catalysed by S-(hydroxymethyl)glutathione dehydrogenase / alcohol dehydrogenase: 134044564; alcohol dehydrogenase 1/7: 134044561, 134044562, 134044563.
  5-Phosphoribosylamine <=> 5-Phospho-alpha-D-ribose 1-diphosphate. 5-Phosphoribosylamine + Diphosphate + L-Glutamate <=> L-Glutamine + 5-Phospho-alpha-D-ribose 1-diphosphate + H2O (R01072, EC 2.4.2.14). Catalysed by amidophosphoribosyltransferase: PPAT (134044341).
  L-Leucine <=> 4-Methyl-2-oxopentanoate. L-Leucine + 2-Oxoglutarate <=> 4-Methyl-2-oxopentanoate + L-Glutamate (R01090, EC 2.6.1.42). Catalysed by branched-chain amino acid aminotransferase: BCAT1, 134056040.
  Butanoyl-CoA <=> Crotonoyl-CoA. Butanoyl-CoA + FAD <=> FADH2 + Crotonoyl-CoA (R01175, EC 1.3.3.6, 1.3.8.1, 1.3.8.7). Catalysed by acyl-CoA oxidase: ACOX3, ACOX1; butyryl-CoA dehydrogenase: ACADS (134050866); acyl-CoA dehydrogenase: ACADM (134046579), 134055734; short-chain 2-methylacyl-CoA dehydrogenase: ACADSB (134046246).
  alpha-D-Glucose <=> beta-D-Glucose (R01602, EC 5.1.3.3). Catalysed by aldose 1-epimerase: GALM (134042303).
  beta-D-Glucose <=> beta-D-Glucose 6-phosphate. ATP + beta-D-Glucose <=> ADP + beta-D-Glucose 6-phosphate (R01600, EC 2.7.1.1, 2.7.1.2). Catalysed by hexokinase: 134046293, 134046294, HK3, 134054619; glucokinase: GCK.
  beta-D-Glucose <=> beta-D-Glucose 6-phosphate. beta-D-Glucose + ADP <=> beta-D-Glucose 6-phosphate + AMP (R09086, EC 2.7.1.147). Catalysed by ADP-dependent glucokinase: ADPGK (134049178).
  alpha-D-Glucose <=> alpha-D-Glucose 6-phosphate. ATP + alpha-D-Glucose <=> ADP + alpha-D-Glucose 6-phosphate (R01786, EC 2.7.1.1, 2.7.1.2). Catalysed by hexokinase: 134046293, 134046294, HK3, 134054619; glucokinase: GCK.
  (S)-3-Hydroxybutanoyl-CoA <=> Acetoacetyl-CoA. (S)-3-Hydroxybutanoyl-CoA + NAD+ <=> Acetoacetyl-CoA + NADH + H+ (R01975, EC 1.1.1.35). Catalysed by 3-hydroxyacyl-CoA dehydrogenase: HADH (134044535); enoyl-CoA hydratase / 3-hydroxyacyl-CoA dehydrogenase / 3,2-trans-enoyl-CoA isomerase: EHHADH (134047852).
  2-Hexaprenyl-3-methyl-5-hydroxy-6-methoxy-1,4-benzoquinone <=> Ubiquinone-6. 2-Hexaprenyl-3-methyl-5-hydroxy-6-methoxy-1,4-benzoquinone + S-Adenosyl-L-methionine <=> Ubiquinone-6 + S-Adenosyl-L-homocysteine (R02175, EC 2.1.1.64). Catalysed by polyprenyldihydroxybenzoate methyltransferase / 3-demethylubiquinol 3-O-methyltransferase: COQ3.
  Bilirubin <=> Bilirubin beta-diglucuronide. 2 UDP-glucuronate + Bilirubin <=> 2 UDP + Bilirubin beta-diglucuronide (R02389, EC 2.4.1.17). Catalysed by glucuronosyltransferase: 134044512, 134052282, 134052283, 134052285, 134052286, 134052287, 134052288, 134052289, 134052348.
  Bilirubin beta-diglucuronide <=> D-Urobilinogen. Bilirubin beta-diglucuronide + 2 H2O + 3 Reduced acceptor <=> D-Urobilinogen + 2 D-Glucuronate + 3 Acceptor (R04979, EC 3.2.1.31). Catalysed by beta-glucuronidase: GUSB (134052450).
  Bilirubin <=> Biliverdin. Bilirubin + NAD+ <=> Biliverdin + NADH + H+ (R02391, EC 1.3.1.24). Catalysed by biliverdin reductase: BLVRA (134054442).
  Bilirubin <=> Biliverdin. Bilirubin + NADP+ <=> Biliverdin + NADPH + H+ (R02393, EC 1.3.1.24). Catalysed by biliverdin reductase: BLVRA.
  Prunasin <=> Mandelonitrile. Prunasin + H2O <=> Mandelonitrile + D-Glucose (R02558, EC 3.2.1.21). Catalysed by beta-glucosidase: 134053917.
  Long-chain acyl-CoA <=> Long-chain fatty acid. Long-chain acyl-CoA + H2O <=> Long-chain fatty acid + CoA (R09450, EC 3.1.2.2). Catalysed by acyl-coenzyme A thioesterase 1/2/4: 134045004, 134045010, 134045289, 134045547; acyl-coenzyme A thioesterase THEM4: 134055351; acyl-coenzyme A thioesterase 7: ACOT7 (134052822).
  Long-chain acyl-CoA <=> Long-chain alcohol. Long-chain acyl-CoA + 2 NADPH + 2 H+ <=> Long-chain alcohol + 2 NADP+ + CoA (R10104, EC 1.2.1.84). Catalysed by alcohol-forming fatty acyl-CoA reductase: FAR2 (134042951), FAR1 (134044961).
  Prunasin <=> Amygdalin. Prunasin + D-Glucose <=> Amygdalin + H2O (R02985, EC 3.2.1.21). Catalysed by beta-glucosidase: 134053917.
  (S)-3-Hydroxybutanoyl-CoA <=> Crotonoyl-CoA. (S)-3-Hydroxybutanoyl-CoA <=> Crotonoyl-CoA + H2O (R03026, EC 4.2.1.17). Catalysed by enoyl-CoA hydratase: ECHS1 (134046204); enoyl-CoA hydratase / 3-hydroxyacyl-CoA dehydrogenase / 3,2-trans-enoyl-CoA isomerase: EHHADH; enoyl-CoA hydratase / long-chain 3-hydroxyacyl-CoA dehydrogenase: HADHA (134041536).
  (S)-2-Methylbutanoyl-CoA <=> 2-Methylbut-2-enoyl-CoA. (S)-2-Methylbutanoyl-CoA + Acceptor <=> 2-Methylbut-2-enoyl-CoA + Reduced acceptor (R03172, EC 1.3.8.1, 1.3.8.5, 1.3.8.7). Catalysed by butyryl-CoA dehydrogenase: ACADS; acyl-CoA dehydrogenase: ACADM, 134055734; short-chain 2-methylacyl-CoA dehydrogenase: ACADSB.
  Links (S)-2-Methylbutanoyl-CoA and CoA. (S)-2-Methylbutanoyl-CoA + Enzyme N6-(dihydrolipoyl)lysine <=> CoA + [Dihydrolipoyllysine-residue (2-methylpropanoyl)transferase] S-(2-methylbutanoyl)dihydrolipoyllysine (R03174, EC 2.3.1.168). Catalysed by 2-oxoisovalerate dehydrogenase E2 component (dihydrolipoyl transacylase): DBT (134046857).
  Lathosterol <=> 5alpha-Cholest-8-en-3beta-ol (R03353, EC 5.3.3.5). Catalysed by cholestenol Delta-isomerase: EBP.
  Calcidiol <=> Vitamin D3. Calcidiol + [Oxidized NADPH---hemoprotein reductase] + H2O <=> Vitamin D3 + [Reduced NADPH---hemoprotein reductase] + Oxygen (R03611, EC 1.14.14.24). Catalysed by vitamin D 25-hydroxylase: 134044817.
  5-Phosphoribosylamine <=> 5'-Phosphoribosylglycinamide. ATP + 5-Phosphoribosylamine + Glycine <=> ADP + Orthophosphate + 5'-Phosphoribosylglycinamide (R04144, EC 6.3.4.13). Catalysed by phosphoribosylamine--glycine ligase / phosphoribosylglycinamide formyltransferase / phosphoribosylformylglycinamidine cyclo-ligase: 134058148, GART (134058149).
  5'-Phosphoribosylglycinamide <=> 5'-Phosphoribosyl-N-formylglycinamide. 10-Formyltetrahydrofolate + 5'-Phosphoribosylglycinamide <=> Tetrahydrofolate + 5'-Phosphoribosyl-N-formylglycinamide (R04325, EC 2.1.2.2). Catalysed by phosphoribosylamine--glycine ligase / phosphoribosylglycinamide formyltransferase / phosphoribosylformylglycinamidine cyclo-ligase: 134058148, GART.
  5'-Phosphoribosyl-N-formylglycinamide <=> 2-(Formamido)-N1-(5'-phosphoribosyl)acetamidine. ATP + 5'-Phosphoribosyl-N-formylglycinamide + L-Glutamine + H2O <=> ADP + Orthophosphate + 2-(Formamido)-N1-(5'-phosphoribosyl)acetamidine + L-Glutamate (R04463, EC 6.3.5.3). Catalysed by phosphoribosylformylglycinamidine synthase: PFAS (134055730).
  2-(Formamido)-N1-(5'-phosphoribosyl)acetamidine <=> Aminoimidazole ribotide. ATP + 2-(Formamido)-N1-(5'-phosphoribosyl)acetamidine <=> ADP + Orthophosphate + Aminoimidazole ribotide (R04208, EC 6.3.3.1). Catalysed by phosphoribosylamine--glycine ligase / phosphoribosylglycinamide formyltransferase / phosphoribosylformylglycinamidine cyclo-ligase: 134058148, GART.
  1-(5-Phospho-D-ribosyl)-5-amino-4-imidazolecarboxylate <=> Aminoimidazole ribotide. 1-(5-Phospho-D-ribosyl)-5-amino-4-imidazolecarboxylate <=> Aminoimidazole ribotide + CO2 (R04209, EC 4.1.1.21). Catalysed by phosphoribosylaminoimidazole carboxylase / phosphoribosylaminoimidazole-succinocarboxamide synthase: 134044340, 134044343.
  1-(5-Phospho-D-ribosyl)-5-amino-4-imidazolecarboxylate <=> 1-(5'-Phosphoribosyl)-5-amino-4-(N-succinocarboxamide)-imidazole. ATP + 1-(5-Phospho-D-ribosyl)-5-amino-4-imidazolecarboxylate + L-Aspartate <=> ADP + Orthophosphate + 1-(5'-Phosphoribosyl)-5-amino-4-(N-succinocarboxamide)-imidazole (R04591, EC 6.3.2.6). Catalysed by phosphoribosylaminoimidazole carboxylase / phosphoribosylaminoimidazole-succinocarboxamide synthase: 134044340, 134044343.
  1-(5'-Phosphoribosyl)-5-amino-4-(N-succinocarboxamide)-imidazole <=> 1-(5'-Phosphoribosyl)-5-amino-4-imidazolecarboxamide. 1-(5'-Phosphoribosyl)-5-amino-4-(N-succinocarboxamide)-imidazole <=> Fumarate + 1-(5'-Phosphoribosyl)-5-amino-4-imidazolecarboxamide (R04559, EC 4.3.2.2). Catalysed by adenylosuccinate lyase: ADSL (134043625).
  1-(5'-Phosphoribosyl)-5-amino-4-imidazolecarboxamide <=> 1-(5'-Phosphoribosyl)-5-formamido-4-imidazolecarboxamide. 10-Formyltetrahydrofolate + 1-(5'-Phosphoribosyl)-5-amino-4-imidazolecarboxamide <=> Tetrahydrofolate + 1-(5'-Phosphoribosyl)-5-formamido-4-imidazolecarboxamide (R04560, EC 2.1.2.3). Catalysed by phosphoribosylaminoimidazolecarboxamide formyltransferase / IMP cyclohydrolase: ATIC.
  (2S,3S)-3-Hydroxy-2-methylbutanoyl-CoA <=> 2-Methylacetoacetyl-CoA. (2S,3S)-3-Hydroxy-2-methylbutanoyl-CoA + NAD+ <=> 2-Methylacetoacetyl-CoA + NADH + H+ (R04203, EC 1.1.1.178, 1.1.1.35). Catalysed by 3-hydroxyacyl-CoA dehydrogenase: HADH; enoyl-CoA hydratase / 3-hydroxyacyl-CoA dehydrogenase / 3,2-trans-enoyl-CoA isomerase: EHHADH; 3-hydroxyacyl-CoA dehydrogenase / 3-hydroxy-2-methylbutyryl-CoA dehydrogenase: HSD17B10 (134055675).
  (2S,3S)-3-Hydroxy-2-methylbutanoyl-CoA <=> 2-Methylbut-2-enoyl-CoA. (2S,3S)-3-Hydroxy-2-methylbutanoyl-CoA <=> 2-Methylbut-2-enoyl-CoA + H2O (R04204, EC 4.2.1.17). Catalysed by enoyl-CoA hydratase: ECHS1; enoyl-CoA hydratase / 3-hydroxyacyl-CoA dehydrogenase / 3,2-trans-enoyl-CoA isomerase: EHHADH; enoyl-CoA hydratase / long-chain 3-hydroxyacyl-CoA dehydrogenase: HADHA.
  Lathosterol <=> 7-Dehydrocholesterol. Lathosterol + 2 Ferrocytochrome b5 + Oxygen + 2 H+ <=> 7-Dehydrocholesterol + 2 Ferricytochrome b5 + 2 H2O (R07215, EC 1.14.19.20). Catalysed by Delta7-sterol 5-desaturase: SC5D.
  1,7-Dimethylxanthine <=> 5-Acetylamino-6-formylamino-3-methyluracil (R07940, EC 2.3.1.5). Catalysed by arylamine N-acetyltransferase: 134048401, 134048417, 134048431.
  1,7-Dimethylxanthine <=> 1,7-Dimethyluric acid. 1,7-Dimethylxanthine + Oxygen + H2O <=> 1,7-Dimethyluric acid + Hydrogen peroxide (R07977, EC 1.17.3.2). Catalysed by xanthine dehydrogenase/oxidase: XDH (134042205).
  alpha-D-Glucose <=> alpha-D-Glucose 6-phosphate. alpha-D-Glucose + ADP <=> alpha-D-Glucose 6-phosphate + AMP (R09085, EC 2.7.1.147). Catalysed by ADP-dependent glucokinase: ADPGK.
  Very-long-chain (3R)-3-hydroxyacyl-CoA <=> Very-long-chain 3-oxoacyl-CoA. Very-long-chain (3R)-3-hydroxyacyl-CoA + NADP+ <=> Very-long-chain 3-oxoacyl-CoA + NADPH + H+ (R10826, EC 1.1.1.330). Catalysed by 17beta-estradiol 17-dehydrogenase / very-long-chain 3-oxoacyl-CoA reductase: HSD17B12 (134045009).
  Very-long-chain (3R)-3-hydroxyacyl-CoA <=> Very-long-chain trans-2,3-dehydroacyl-CoA. Very-long-chain (3R)-3-hydroxyacyl-CoA <=> Very-long-chain trans-2,3-dehydroacyl-CoA + H2O (R10827, EC 4.2.1.134). Catalysed by very-long-chain (3R)-3-hydroxyacyl-CoA dehydratase: HACD1 (134044966), HACD2 (134047127), HACD3 (134049140), HACD4 (134056519).
  Very-long-chain trans-2,3-dehydroacyl-CoA <=> Very-long-chain acyl-CoA. Very-long-chain acyl-CoA + NADP+ <=> Very-long-chain trans-2,3-dehydroacyl-CoA + NADPH + H+ (R10828, EC 1.3.1.93). Catalysed by very-long-chain enoyl-CoA reductase: 134046615, TECR (134055489).
  UDP-glucose <=> D-Glucose 1-phosphate. UDP-glucose + H2O <=> UMP + D-Glucose 1-phosphate (R00287, EC 3.6.1.9). Catalysed by ectonucleotide pyrophosphatase/phosphodiesterase family member 1/3: ENPP1 (134041821), ENPP3 (134041822).
  UDP-glucose <=> D-Glucose 1-phosphate. UTP + D-Glucose 1-phosphate <=> Diphosphate + UDP-glucose (R00289, EC 2.7.7.9). Catalysed by UTP--glucose-1-phosphate uridylyltransferase: UGP2 (134042780).
  UDP-glucose <=> Amylose. UDP-glucose + Amylose <=> UDP + Amylose (R00292, EC 2.4.1.11). Catalysed by glycogen synthase: GYS2 (134042975); glycogenin: GYG1 (134047663), GYG2 (134057901).
  D-Fructose <=> D-Fructose 6-phosphate. ATP + D-Fructose <=> ADP + D-Fructose 6-phosphate (R00760, EC 2.7.1.1). Catalysed by hexokinase: 134046293, 134046294, HK3, 134054619.
  Sucrose <=> D-Fructose. Sucrose + H2O <=> D-Fructose + D-Glucose (R00801, EC 3.2.1.20). Catalysed by alpha-glucosidase: 134043363; maltase-glucoamylase: SI (134047993); lysosomal alpha-glucosidase: 134050705, GAA (134052017); neutral alpha-glucosidase C: GANC (134045050).
  (S)-3-Methyl-2-oxopentanoic acid + Enzyme N6-(lipoyl)lysine <=> [Dihydrolipoyllysine-residue (2-methylpropanoyl)transferase] S-(2-methylbutanoyl)dihydrolipoyllysine + CO2 (R04225, EC 1.2.4.4). Catalysed by 2-oxoisovalerate dehydrogenase E1 component subunit alpha: BCKDHA (134055991); 2-oxoisovalerate dehydrogenase E1 component subunit beta: BCKDHB (134041700).
  Episterol + 2 Ferrocytochrome b5 + Oxygen + 2 H+ <=> 5,7,24(28)-Ergostatrienol + 2 Ferricytochrome b5 + 2 H2O (R07505). Catalysed by Delta7-sterol 5-desaturase: SC5D.
  Enzyme N6-(dihydrolipoyl)lysine + NAD+ <=> Enzyme N6-(lipoyl)lysine + NADH + H+ (R07618, EC 1.8.1.4). Catalysed by dihydrolipoyl dehydrogenase: DLD.

Other genes on the map:
  PDHX (134044946): dihydrolipoamide dehydrogenase-binding protein of pyruvate dehydrogenase complex [K13997]
  BPNT2 (134049422): (RefSeq) Golgi-resident adenosine 3',5'-bisphosphate 3'-phosphatase [K15759; EC 3.1.3.7]

This pathway is Biosynthesis of secondary metabolites - Cinclus cinclus (white-throated dipper).
KEGG pathway ccic01110

Modules complete in this genome:
  C10-C20 isoprenoid biosynthesis, non-plant eukaryotes (M00367)
  C5 isoprenoid biosynthesis, mevalonate pathway (M00095)
  Heme biosynthesis, animals and fungi, glycine => heme (M00868)
